One subsystem of Pseudomonas_SEED_model (YongNie-PKU/GSMM-models), a genome-scale metabolic model of an organism or community that the file does not name: 10 reactions and 9 genes.
The model file names no subsystems; reactions are grouped by the subsystem or pathway that their identifiers have in BiGG, VMH, KEGG or MetaCyc, so a group may be only a fragment of its pathway.

1. L-Valine:pyruvate aminotransferase, EC 2.6.1.66
   Pyruvate + L-Valine <=> L-Alanine + 3-Methyl-2-oxobutanoate  (cytosol_0)
   Genes: ENSB:DsM7g52LT9GS0Sr

2. acetyl CoA 3 methyl 2 oxobutanoate C acetyltransferase thioester hydrolysing carboxymethyl forming, EC 2.3.3.13, 4.1.3.12
   H2O + Acetyl-CoA + 3-Methyl-2-oxobutanoate => CoA + H+ + 2-Isopropylmalate  (cytosol_0)
   Genes: ENSB:oe8A3IhZcR5_sbg

3. 2-Isopropylmalate hydro-lyase, EC 4.2.1.33
   2-Isopropylmalate <=> H2O + 2-Isopropylmaleate  (cytosol_0)
   Genes: (ENSB:7LuqtqOidv-W7KQ or ENSB:OS4pdKfLn0OPZzF) or (ENSB:1ueye2865XGZlfT or ENSB:6t4oxj0JO9YlW2M) or ((ENSB:OS4pdKfLn0OPZzF or ENSB:7LuqtqOidv-W7KQ) and (ENSB:1ueye2865XGZlfT or ENSB:6t4oxj0JO9YlW2M))

4. 3-Isopropylmalate hydro-lyase, EC 4.2.1.33
   3-Isopropylmalate <=> H2O + 2-Isopropylmaleate  (cytosol_0)
   Genes: (ENSB:OS4pdKfLn0OPZzF or ENSB:7LuqtqOidv-W7KQ) or (ENSB:6t4oxj0JO9YlW2M or ENSB:1ueye2865XGZlfT) or ((ENSB:6t4oxj0JO9YlW2M or ENSB:1ueye2865XGZlfT) and (ENSB:7LuqtqOidv-W7KQ or ENSB:OS4pdKfLn0OPZzF))

5. 3-Isopropylmalate:NAD+ oxidoreductase, EC 1.1.1.85
   NAD + 3-Isopropylmalate <=> NADH + H+ + 2-isopropyl-3-oxosuccinate  (cytosol_0)
   Genes: ENSB:1hBf3sysQYv3etU or ENSB:1hBf3sysQYv3etU

6. 2-Oxo-4-methyl-3-carboxypentanoate decarboxylation
   H+ + 2-isopropyl-3-oxosuccinate => CO2 + 4MOP  (cytosol_0)
   Genes: ENSB:1hBf3sysQYv3etU

7. 2 3 Dihydroxy 3 methylpentanoate hydro lyase, EC 4.2.1.9
   2,3-Dihydroxy-3-methylvalerate => H2O + 3MOP  (cytosol_0)
   Genes: ENSB:MvVi0reDNxa05-8

8. 2R 3S 3 methylmalate NAD plus oxidoreductase, EC 1.1.1.85
   NADH + CO2 + 2-Oxobutyrate <=> NAD + D-erythro-3-Methylmalate  (cytosol_0)
   Genes: ENSB:1hBf3sysQYv3etU

9. rxn02751
   H2O + Citraconate <=> D-erythro-3-Methylmalate  (cytosol_0)
   Genes: ENSB:1BiTImYuUmYdh-_

10. 2 Methylmalate hydro lyase, EC 4.2.1.35
   D-Citramalate <=> H2O + Citraconate  (cytosol_0)
   Genes: ENSB:1BiTImYuUmYdh-_

Subsystem: Valine, leucine and isoleucine biosynthesis